Benzoxazinoid biosynthesis in Candidatus Portiera aleyrodidarum TV
Subsystem of Path2Models BMID000000142825, a genome-scale metabolic model of Candidatus Portiera aleyrodidarum TV. It holds 1 reaction and 1 gene.
The model assigns no subsystems; reactions are grouped by the KEGG pathway of their KEGG reaction, so a group may be only a fragment of its pathway. Arrows are two-way because the pipeline did not curate directions.

1. (1S,2R)-1-C-(indol-3-yl)glycerol 3-phosphate D-glyceraldehyde-3-phosphate-lyase, EC 4.1.2.8, 4.2.1.20
   indole + D-glyceraldehyde 3-phosphate <=> (1S,2R)-1-C-(indol-3-yl)glycerol 3-phosphate(2-)  (intracellular)
   Genes: PalTV_070